Purine metabolism in Lactobacillus crispatus
Subsystem of Lactobacillus crispatus strain VMC5 (Tjmoutinho/Lactobacillus), a genome-scale metabolic model of Lactobacillus crispatus. It holds 32 reactions and 30 genes.
The model file names no subsystems; reactions are grouped by the subsystem or pathway that their identifiers have in BiGG, VMH, KEGG or MetaCyc, so a group may be only a fragment of its pathway.

1. IMP:diphosphate phospho-D-ribosyltransferase, EC 2.4.2.8
   PRPP + HYXN -> PPi + H+ + IMP  (cytosol)
   Genes: 47770_._31_._peg_._223 or 47770_._31_._peg_._70

2. IMP:L-aspartate ligase (GDP-forming), EC 6.3.4.4
   GTP + L-Aspartate + IMP -> Phosphate + GDP + 2 H+ + Adenylosuccinate  (cytosol)
   Genes: 47770_._31_._peg_._1893

3. N6-(1,2-dicarboxyethyl)AMP AMP-lyase (fumarate-forming), EC 4.3.2.2
   Adenylosuccinate <-> AMP + Fumarate  (cytosol)
   Genes: 47770_._31_._peg_._1894 or 47770_._31_._peg_._1894

4. 1-(5'-Phosphoribosyl)-5-amino-4-(N-succinocarboxamide)-imidazole AMP-lyase, EC 4.3.2.2
   SAICAR <-> H+ + Fumarate + AICAR  (cytosol)
   Genes: 47770_._31_._peg_._1894 or 47770_._31_._peg_._1894

5. IMP:NAD+ oxidoreductase, EC 1.1.1.205
   H2O + NAD + IMP <-> NADH + H+ + XMP  (cytosol)
   Genes: 47770_._31_._peg_._592

6. ATP phosphohydrolase (protein-secreting), EC 3.6.1.15, 3.6.1.3, 3.6.1.5
   H2O + ATP -> ADP + Phosphate + H+  (cytosol)
   Genes: 47770_._31_._peg_._1378

7. guanosine-3',5'-bis(diphosphate) 3'-diphosphohydrolase, EC 3.1.7.2
   H2O + Guanosine 3',5'-bis(diphosphate) -> PPi + GDP  (cytosol)
   Genes: 47770_._31_._peg_._2282

8. ATP:AMP phosphotransferase, EC 2.7.4.3
   ATP + AMP + H+ <-> 2 ADP  (cytosol)
   Genes: 47770_._31_._peg_._1813

9. 2'-Deoxyguanosine 5'-triphosphate:oxydized-thioredoxin 2'-oxidoreductase, EC 1.17.4.2
   GTP + trdrd -> H2O + dGTP + trdox  (cytosol)
   Genes: 47770_._31_._peg_._2266

10. ATP:deoxyguanosine 5'-phosphotransferase, EC 2.7.1.113
   ATP + Deoxyguanosine <-> ADP + H+ + dGMP  (cytosol)
   Genes: ((47770_._31_._peg_._1839 or 47770_._31_._peg_._1840 or 47770_._31_._peg_._733) and (47770_._31_._peg_._1839 or 47770_._31_._peg_._1840 or 47770_._31_._peg_._733)) or (47770_._31_._peg_._1839 or 47770_._31_._peg_._1840 or 47770_._31_._peg_._733)

11. ATP:(d)GMP phosphotransferase, EC 2.7.4.12, 2.7.4.8
   ATP + H+ + dGMP <-> ADP + dGDP  (cytosol)
   Genes: 47770_._31_._peg_._169 or 47770_._31_._peg_._169

12. AMP:diphosphate phospho-D-ribosyltransferase, EC 2.4.2.7, 2.4.2.8
   PRPP + Adenine -> PPi + AMP + H+  (cytosol)
   Genes: 47770_._31_._peg_._487

13. GMP:diphosphate 5-phospho-alpha-D-ribosyltransferase, EC 2.4.2.22, 2.4.2.7, 2.4.2.8
   PRPP + Guanine -> PPi + H+ + GMP  (cytosol)
   Genes: 47770_._31_._peg_._223 or 47770_._31_._peg_._70

14. inosine-5'-phosphate:NADP+ oxidoreductase (aminating), EC 1.6.6.8, 1.7.1.7
   NADPH + 2 H+ + GMP -> NADP + NH3 + IMP  (cytosol)
   Genes: 47770_._31_._peg_._1892

15. ATP:GMP phosphotransferase, EC 2.7.4.8
   ATP + H+ + GMP <-> ADP + GDP  (cytosol)
   Genes: 47770_._31_._peg_._169 or 47770_._31_._peg_._169

16. ADPribose ribophosphohydrolase, EC 3.6.1.-, 3.6.1.13, 3.6.1.21
   H2O + ADPribose -> AMP + 2 H+ + ribose-5-phosphate  (cytosol)
   Genes: 47770_._31_._peg_._1497

17. ATP:deoxyadenosine 5'-phosphotransferase, EC 2.7.1.76
   ATP + Deoxyadenosine <-> ADP + H+ + dAMP  (cytosol)
   Genes: (47770_._31_._peg_._1839 or 47770_._31_._peg_._1840 or 47770_._31_._peg_._733) and (47770_._31_._peg_._1839 or 47770_._31_._peg_._1840 or 47770_._31_._peg_._733)

18. ATP:dAMP phosphotransferase, EC 2.7.4.11, 2.7.4.3
   ATP + H+ + dAMP <-> ADP + dADP  (cytosol)
   Genes: 47770_._31_._peg_._1813

19. 2'-Deoxyadenosine 5'-diphosphate:oxidized-thioredoxin 2'-oxidoreductase, EC 1.17.4.1
   ADP + trdrd -> H2O + dADP + trdox  (cytosol)
   Genes: (47770_._31_._peg_._1157 or 47770_._31_._peg_._2081) and (47770_._31_._peg_._1943 or 47770_._31_._peg_._2082) and (47770_._31_._peg_._1944 or 47770_._31_._peg_._2083)

20. ATP:GTP 3'-diphosphotransferase, EC 2.7.6.5
   ATP + GTP <-> AMP + 2 H+ + Guanosine 5'-triphosphate,3'-diphosphate  (cytosol)
   Genes: 47770_._31_._peg_._2282 or (47770_._31_._peg_._1407 or 47770_._31_._peg_._1719)

21. ATP diphosphate-lyase (cyclizing; 3',5'-cyclic-AMP-forming), EC 4.6.1.1
   ATP -> PPi + H+ + cAMP  (cytosol)
   Genes: 47770_._31_._peg_._1406 or 47770_._31_._peg_._1406

22. 2',3'-Cyclic AMP 3'-nucleotidohydrolase, EC 3.1.4.16
   H2O + 2',3'-Cyclic AMP -> H+ + 3'-AMP  (cytosol)
   Genes: 47770_._31_._peg_._521

23. 2',3'-Cyclic GMP 3'-nucleotidohydrolase, EC 3.1.4.16
   H2O + 2',3'-Cyclic GMP -> H+ + Gp  (cytosol)
   Genes: 47770_._31_._peg_._521

24. ATP:adenosine 5'-phosphotransferase, EC 2.7.1.20, 2.7.1.74
   ATP + Adenosine <-> ADP + AMP + H+  (cytosol)
   Genes: 47770_._31_._peg_._2015

25. 2'-Deoxyguanosine 5'-diphosphate:oxidized-thioredoxin 2'-oxidoreductase, EC 1.17.4.1
   GDP + trdrd -> H2O + dGDP + trdox  (cytosol)
   Genes: (47770_._31_._peg_._1157 or 47770_._31_._peg_._2081) and (47770_._31_._peg_._1943 or 47770_._31_._peg_._2082) and (47770_._31_._peg_._1944 or 47770_._31_._peg_._2083)

26. 5-Hydroxyisourate amidohydrolase, EC 3.5.2.17
   H2O + 5-Hydroxyisourate -> H+ + 5-Hydroxy-2-oxo-4-ureido-2,5-dihydro-1H-imidazole-5-carboxylate  (cytosol)
   Genes: 47770_._31_._peg_._2185

27. rxn04457
   5-Hydroxy-2-oxo-4-ureido-2,5-dihydro-1H-imidazole-5-carboxylate -> CO2 + (R)-Allantoin  (cytosol)

28. Guanine aminohydrolase, EC 3.5.4.3
   H2O + H+ + Guanine -> NH3 + XAN  (cytosol)
   Genes: 47770_._31_._peg_._1106

29. XMP:pyrophosphate phosphoribosyltransferase, EC 2.4.2.22, 2.4.2.8
   PRPP + XAN -> PPi + H+ + XMP  (cytosol)
   Genes: (47770_._31_._peg_._223 or 47770_._31_._peg_._70) or 47770_._31_._peg_._628

30. Deoxyadenosine aminohydrolase, EC 3.5.4.4
   H2O + H+ + Deoxyadenosine -> NH3 + Deoxyinosine  (cytosol)
   Genes: 47770_._31_._peg_._1106

31. Adenosine aminohydrolase, EC 3.5.4.4
   H2O + H+ + Adenosine -> NH3 + Inosine  (cytosol)
   Genes: 47770_._31_._peg_._1106

32. 2'-Deoxyadenosine 5'-triphosphate:oxydized-thioredoxin 2'-oxidoreductase, EC 1.17.4.2
   ATP + trdrd -> H2O + dATP + trdox  (cytosol)
   Genes: 47770_._31_._peg_._2266

Genes: 47770_._31_._peg_._223, 47770_._31_._peg_._70, 47770_._31_._peg_._1378, 47770_._31_._peg_._1894, 47770_._31_._peg_._2282, 47770_._31_._peg_._1892, 47770_._31_._peg_._1813, 47770_._31_._peg_._2266, 47770_._31_._peg_._1839, 47770_._31_._peg_._1840, 47770_._31_._peg_._733, 47770_._31_._peg_._487, 47770_._31_._peg_._1893, 47770_._31_._peg_._169, 47770_._31_._peg_._628, 47770_._31_._peg_._1497, 47770_._31_._peg_._1157, 47770_._31_._peg_._2081, 47770_._31_._peg_._1943, 47770_._31_._peg_._2082, 47770_._31_._peg_._1944, 47770_._31_._peg_._2083, 47770_._31_._peg_._1407, 47770_._31_._peg_._1719, 47770_._31_._peg_._1406, 47770_._31_._peg_._521, 47770_._31_._peg_._592, 47770_._31_._peg_._2015, 47770_._31_._peg_._2185, 47770_._31_._peg_._1106